1267754.3 (emmamglass/PATHGENN): Glucosinolate biosynthesis
Organism: Corynebacterium urealyticum DSM 7111
6 reactions and 1 gene.
The model file names no subsystems; reactions are grouped by the subsystem or pathway that their identifiers have in BiGG, VMH, KEGG or MetaCyc, so a group may be only a fragment of its pathway.
Gene identifiers with a prefix, such as cua:CU7111_0761, appear to be sequence matches in KEGG and can belong to other species.

- 2-(2'-Methylthio)ethylmalate <=> 3-(2'-Methylthio)ethylmalate in the cytosol. 2-(2'-methylthio)ethylmalate hydroxymutase (EC 5.4.4.-), encoded by cua:CU7111_0761.
- 2-(7'-Methylthio)heptylmalate <=> 3-(7'-Methylthio)heptylmalate in the cytosol. 2-(3'-methylthio)heptylmalate hydroxymutase (EC 5.4.4.-), encoded by cua:CU7111_0761.
- 2-(4'-Methylthio)butylmalate <=> 3-(4'-Methylthio)butylmalate in the cytosol. 2-(3'-methylthio)butylmalate hydroxymutase (EC 5.4.4.-), encoded by cua:CU7111_0761.
- 2-(5'-Methylthio)pentylmalate <=> 3-(5'-Methylthio)pentylmalate in the cytosol. 2-(3'-methylthio)pentylmalate hydroxymutase (EC 5.4.4.-), encoded by cua:CU7111_0761.
- 2-(6'-Methylthio)hexylmalate <=> 3-(6'-Methylthio)hexylmalate in the cytosol. 2-(3'-methylthio)hexylmalate hydroxymutase (EC 5.4.4.-), encoded by cua:CU7111_0761.
- 2-(3'-Methylthio)propylmalate <=> 3-(3'-Methylthio)propylmalate in the cytosol. 2-(3'-methylthio)propylmalate hydroxymutase (EC 5.4.4.-), encoded by cua:CU7111_0761.